# Cardiolipin Biosynthesis CL(16:0/a-21:0/i-22:0/25:0) (SMP0639399)

Organism: Rattus norvegicus
Category: Metabolite Pathway / Metabolic
Propagated by homology from SMP0208546

## Summary
Cardiolipin (CL) is an important component of the inner mitochondrial membrane where it constitutes about 20% of the total lipid composition. It is essential for the optimal function of numerous enzymes that are involved in mitochondrial energy metabolism (Wikipedia). Cardiolipin biosynthesis occurs mainly in the mitochondria, but there also exists an alternative synthesis route for CDP-diacylglycerol that takes place in the endoplasmic reticulum. This second route may supplement this pathway. All membrane-localized enzymes are coloured dark green in the image. First, dihydroxyacetone phosphate (or glycerone phosphate) from glycolysis is used by the cytosolic enzyme glycerol-3-phosphate dehydrogenase [NAD(+)] to synthesize sn-glycerol 3-phosphate. Second, the mitochondrial outer membrane enzyme glycerol-3-phosphate acyltransferase esterifies an acyl-group to the sn-1 position of sn-glycerol 3-phosphate to form 1-acyl-sn-glycerol 3-phosphate (lysophosphatidic acid or LPA). Third, the enzyme 1-acyl-sn-glycerol-3-phosphate acyltransferase converts LPA into phosphatidic acid (PA or 1,2-diacyl-sn-glycerol 3-phosphate) by esterifying an acyl-group to the sn-2 position of the glycerol backbone. PA is then transferred to the inner mitochondrial membrane to continue cardiolipin synthesis. Fourth, magnesium-dependent phosphatidate cytidylyltransferase catalyzes the conversion of PA into CDP-diacylglycerol. Fifth, CDP-diacylglycerol--glycerol-3-phosphate 3-phosphatidyltransferase synthesizes phosphatidylglycerophosphate (PGP). Sixth, phosphatidylglycerophosphatase and protein-tyrosine phosphatase dephosphorylates PGP to form phosphatidylglycerol (PG). Last, cardiolipin synthase catalyzes the synthesis of cardiolipin by transferring a phosphatidyl group from a second CDP-diacylglycerol to PG. It requires a divalent metal cation cofactor.